model_carveme (Halo-GEM): Fatty Acid Metabolism
Organism: an organism that the file does not name
13 reactions and 4 genes.
The model file names no subsystems; reactions are grouped by the subsystem or pathway that their identifiers have in BiGG, VMH, KEGG or MetaCyc, so a group may be only a fragment of its pathway.

1. PLCD
   H2O + Phosphatidyl 1D myo inositol → 1,2-Diacyl-sn-glycerol (dihexadecanoyl, n-C16:0) + H+ + 1D-myo-Inositol 1-phosphate  (cytosol)

2. Fatty acid oxidation (tetradecanoate) (FAO1)
   ATP + 7 CoA + 6 FAD + 6 H2O + 6 NAD+ + Tetradecanoate (n-C14:0) → 7 Acetyl-CoA + AMP + 6 FADH2 + 6 H+ + 6 NADH + Diphosphate  (cytosol)
   Genes: G_g0165 and G_g3257 and G_g3308

3. Fatty acid synthase  n C80   lumped reaction (FAS80_L), EC 2.3.1.85
   Acetyl-CoA + 8 H+ + 3 Malonyl-CoA + 6 NADPH → 3 CO2 + 4 CoA + 2 H2O + 6 NADP+ + Octanoate (n-C8:0)  (cytosol)
   Genes: G_g1221

4. Fatty acid synthase  n C100 (FAS100), EC 2.3.1.85
   3 H+ + Malonyl-CoA + 2 NADPH + Octanoate (n-C8:0) → CO2 + CoA + Decanoate (n-C10:0) + H2O + 2 NADP+  (cytosol)
   Genes: G_g1221

5. Fatty acid synthase  n C120 (FAS120), EC 2.3.1.85
   Decanoate (n-C10:0) + 3 H+ + Malonyl-CoA + 2 NADPH → CO2 + CoA + Dodecanoate (n-C12:0) + H2O + 2 NADP+  (cytosol)
   Genes: G_g1221

6. Fatty acid synthase  n C140 (FAS140), EC 2.3.1.85
   Dodecanoate (n-C12:0) + 3 H+ + Malonyl-CoA + 2 NADPH → CO2 + CoA + H2O + 2 NADP+ + Tetradecanoate (n-C14:0)  (cytosol)
   Genes: G_g1221

7. Fatty acid synthase  n C160 (FAS160), EC 2.3.1.85
   3 H+ + Malonyl-CoA + 2 NADPH + Tetradecanoate (n-C14:0) → CO2 + CoA + H2O + Hexadecanoate (n-C16:0) + 2 NADP+  (cytosol)
   Genes: G_g1221

8. Fatty acid oxidation (n-C16:0) (FAO2)
   ATP + 8 CoA + 7 FAD + 7 H2O + Hexadecanoate (n-C16:0) + 7 NAD+ → 8 Acetyl-CoA + AMP + 7 FADH2 + 7 H+ + 7 NADH + Diphosphate  (cytosol)
   Genes: G_g0165 and G_g3257 and G_g3308

9. Fatty acid synthase  n C180 (FAS180), EC 2.3.1.85
   3 H+ + Hexadecanoate (n-C16:0) + Malonyl-CoA + 2 NADPH → CO2 + CoA + H2O + 2 NADP+ + Octadecanoate (n-C18:0)  (cytosol)
   Genes: G_g1221

10. Fatty acid oxidation (octadecanoate) (FAO3)
   ATP + 9 CoA + 8 FAD + 8 H2O + 8 NAD+ + Octadecanoate (n-C18:0) → 9 Acetyl-CoA + AMP + 8 FADH2 + 8 H+ + 8 NADH + Diphosphate  (cytosol)
   Genes: G_g0165 and G_g3257 and G_g3308

11. FAS200
   3 H+ + Malonyl-CoA + 2 NADPH + Octadecanoate (n-C18:0) → CO2 + CoA + H2O + 2 NADP+ + Arachidic acid  (cytosol)
   Genes: G_g1221

12. Fatty acid synthase  n C181 (FAS181)
   4 H+ + Hexadecanoate (n-C16:0) + Malonyl-CoA + 3 NADPH + O2 → CO2 + CoA + 3 H2O + 3 NADP+ + Octadecenoate (n-C18:1)  (cytosol)
   Genes: G_g1221

13. Fatty acid synthase  n C161 (FAS161)
   4 H+ + Malonyl-CoA + 3 NADPH + O2 + Tetradecanoate (n-C14:0) → CO2 + CoA + 3 H2O + Hexadecenoate (n-C16:1) + 3 NADP+  (cytosol)
   Genes: G_g1221